Path2Models BMID000000140395: Biotin metabolism
Organism: Xylanimonas cellulosilytica (strain DSM 15894 / CECT 5975 / LMG 20990 / XIL07)
8 reactions and 5 genes.
The model assigns no subsystems; reactions are grouped by the KEGG pathway of their KEGG reaction, so a group may be only a fragment of its pathway. Arrows are two-way because the pipeline did not curate directions.

- H(+) + AMP + Holo-[carboxylase] ⇌ biotinyl-5'-AMP + Apo-[carboxylase] in the intracellular. Biotinyl-5'-AMP:apo-[carboxylase] ligase (AMP-forming) (EC 6.3.4.10, 6.3.4.11, 6.3.4.15, 6.3.4.9), encoded by Xcel_1022.
- H(+) + ATP + biotin ⇌ diphosphate(3-) + biotinyl-5'-AMP in the intracellular. biotin:CoA ligase (AMP-forming) (EC 6.2.1.11, 6.3.4.10, 6.3.4.11, 6.3.4.15, 6.3.4.9), encoded by Xcel_1022.
- H(+) + NADPH + 3-Ketoglutaryl-[acp] methyl ester ⇌ NADP(+) + 3-Hydroxyglutaryl-[acp] methyl ester in the intracellular. 3-hydroxyglutaryl-[acp]-methyl-ester:NADP+ oxidoreductase (EC 1.1.1.100), encoded by Xcel_1416 or Xcel_3114.
- H(+) + NADPH + Enoylglutaryl-[acp] methyl ester ⇌ NADP(+) + Glutaryl-[acp] methyl ester in the intracellular. glutaryl-[acp]-methyl-ester:NADP+ oxidoreductase (EC 1.3.1.10), encoded by Xcel_1417.
- CO(2) + holo-[acyl-carrier protein] + 3-Ketopimeloyl-[acp] methyl ester ⇌ carboxyacetyl-[acyl-carrier protein] + Glutaryl-[acp] methyl ester in the intracellular. glutaryl-[acp]-methyl-ester:malonyl-[acyl-carrier protein] C-acyltransferase (decarboxylating) (EC 2.3.1.179, 2.3.1.41), encoded by Xcel_2138.
- CO(2) + holo-[acyl-carrier protein] + 3-Ketoglutaryl-[acp] methyl ester ⇌ carboxyacetyl-[acyl-carrier protein] + Malonyl-[acp] methyl ester in the intracellular. malonyl-[acyl-carrier protein]-methyl-ester:malonyl-[acyl-carrier protein] C-acyltransferase (EC 2.3.1.179, 2.3.1.41), encoded by Xcel_2138.
- H(+) + NADPH + 3-Ketopimeloyl-[acp] methyl ester ⇌ NADP(+) + 3-Hydroxypimeloyl-[acp] methyl ester in the intracellular. 3-hydroxypimeloyl-[acp]-methyl-ester:NADP+ oxidoreductase (EC 1.1.1.100), encoded by Xcel_1416 or Xcel_3114.
- H(+) + NADPH + Enoylpimeloyl-[acp] methyl ester ⇌ Pimelyl-[acyl-carrier protein] methyl ester + NADP(+) in the intracellular. pimelyl-[acyl-carrier protein]-methyl-ester:NADP+ oxidoreductase (EC 1.3.1.10), encoded by Xcel_1417.